Valine, leucine, and isoleucine metabolism in Homo sapiens
Subsystem of blankName (saracardoso/Metabolic_Models), a genome-scale metabolic model of Homo sapiens. It holds 52 reactions and 48 genes.

reaction | equation | compartment | EC | gene rule | PMID
MAR03747 | AKG + valine → 3-methyl-2-oxobutyrate + glutamate | cytosol | 2.6.1.42 | BCAT1 | -
Formation of 2-Hydroxy-Isovalerate | 3-methyl-2-oxobutyrate + H+ + NADH ⇌ NAD+ + 2-Hydroxy-Isovalerate | cytosol | 1.1.1.27 | (LDHB and LDHA) or LDHB or LDHA or UEVLD or LDHC or LDHAL6A or LDHAL6B | 1429566
MAR03777 | AKG + isoleucine → 2-oxo-3-methylvalerate + glutamate | cytosol | 2.6.1.42 | BCAT1 | -
Formation of 2-Hydroxy-3-Methyl-Valerate | 2-oxo-3-methylvalerate + H+ + NADH → NAD+ + 2-Hydroxy-3-Methyl-Valerate | cytosol | 1.1.1.27 | (LDHB and LDHA) or LDHB or LDHA or UEVLD or LDHC or LDHAL6A or LDHAL6B | 1429566 Closed in the default model.
MAR04797 | 2-methyl-3-oxopropanoate + H2O + NAD+ → 2 H+ + methylmalonate + NADH | cytosol | 1.2.1.3 | ALDH3A2 or ALDH2 or ALDH1B1 or ALDH9A1 or ALDH7A1 | 10947204, 10989432, 1527093, 16683190, 8120000, 8155713, 8634152, 9787093
MAR06923 | AKG + leucine → 4-methyl-2-oxopentanoate + glutamate | cytosol | 2.6.1.42, 2.6.1.6 | BCAT1 | -
MAR06924 | 4-methyl-2-oxopentanoate + O2 → beta-hydroxy-beta-methylbutyrate + CO2 | cytosol | 1.13.11.- | ALOXE3 or ALOX12B or IDO2 | 11027593, 11027593, 11027593, 11027593
MAR03769 | 3-methylcrotonyl-CoA + ubiquinol ⇌ isovaleryl-CoA + ubiquinone | mitochondria | 1.3.8.4 | IVD | 3597357, 9214289
MAR03773 | 3-methylcrotonyl-CoA + ATP + HCO3- → 3-methylglutaconyl-CoA + ADP + H+ + Pi | mitochondria | 6.4.1.4 | MCCC1 and MCCC2 | 11401427
MAR03775 | 3-methylglutaconyl-CoA + H2O ⇌ HMG-CoA | mitochondria | 4.2.1.18 | AUH | 3071703
Formation of 3-Methyl-Glutaconate | 3-methylglutaconyl-CoA + H2O → CoA + H+ + 3-Methyl-Glutaconate | mitochondria | - | - | 7603789 Closed in the default model.
MAR03790 | 2-methyl-3-oxopropanoate + H2O + O2 → H+ + H2O2 + methylmalonate | cytosol | 1.2.3.1 | AOX1 | 11569919, 16143537 Closed in the default model.
Glycine N-Acyltransferase, Phenylacetate | glycine + phenylacetyl-CoA → CoA + H+ + Phenylacetylglycine_phacgly | cytosol | 2.3.1.13 | - | - Closed in the default model.
Formation of 3-Hydroxy-3-Methyl-Glutarate | H2O + HMG-CoA → CoA + H+ + 3-Hydroxy-3-Methyl-Glutarate | cytosol | - | - | 11755680, 20470824
Formation of 3-Methyl-Glutarate | H+ + NADPH + 3-Methyl-Glutaconate → NADP+ + 3-Methyl-Glutarate | cytosol | - | - | 20882351, 21050883 Closed in the default model.
Formation of 3-Hydroxy-Isovalerate | H2O + 3-Hydroxyisovaleryl Coenzyme A → CoA + H+ + 3-Hydroxyisovaleric Acid | mitochondria | - | - | 4684367, 7116632 Closed in the default model.
MAR03206 | 2-methylacetoacetyl-CoA + CoA → acetyl-CoA + propanoyl-CoA | mitochondria | 2.3.1.16 | HADHA and HADHB and ACAA2 | 10064897, 1121274, 15043762, 2575092, 6378901, 7958339
Acetylation of Isoleucine | acetyl-CoA + isoleucine → CoA + H+ + Acetyl Isoleucine (Chemspider Id: 9964364) | mitochondria | - | - | 24816252 Closed in the default model.
Acetylation of Leucine | acetyl-CoA + leucine → CoA + H+ + N-Acetylleucine | mitochondria | - | - | 24816252 Closed in the default model.
MAR03208 | ATP + HCO3- + propanoyl-CoA → ADP + H+ + methylmalonyl-CoA + Pi | mitochondria | 6.4.1.3 | PCCB and PCCA | 2740237, 6765947
MAR03213 | methylmalonyl-CoA → (R)-methylmalonyl-CoA | mitochondria | 5.1.99.1 | MCEE | 11481338, 2862845, 3071715, 13934211, 11481338
MAR03215 | (R)-methylmalonyl-CoA → succinyl-CoA | mitochondria | 5.4.99.2 | MMUT | 2453061, 6124211, 9285782
MAR08787 | H+ + methylmalonyl-CoA → CO2 + propanoyl-CoA | mitochondria | 4.1.1.9 | MLYCD | -
MAR03211 | propanoyl-CoA + ubiquinone → acrylyl-CoA + ubiquinol | mitochondria | 1.3.8.7 | ACADM | 10502673, 3597357, 4062874
MAR03796 | AMP + H+ + propanoyl-CoA → CoA + propinol adenylate | mitochondria | 6.2.1.1, 6.2.1.17 | ACSS3 or ACSS2 or ACSS1 | 10843999, 1924964, 2009071, 2884217, 7341659 Closed in the default model.
(S)-Methylmalonyl Coenzyme A Hydrolase | H2O + methylmalonyl-CoA ⇌ CoA + H+ + methylmalonate | mitochondria | 3.1.2.17 | - | 3071714, 6885824
MAR03763 | CoA + H+ + methylmalonate → (R)-methylmalonyl-CoA + H2O | mitochondria | 3.1.2.17, 1.2.1.18 | ALDH6A1 | 3071714, 6885824 Closed in the default model.
MAR03744 | AKG + valine → 3-methyl-2-oxobutyrate + glutamate | mitochondria | 2.6.1.42 | BCAT2 | 12234469, 12504794, 8938168, 9681479, 974100 Closed in the default model.
MAR03748 | 3-methyl-2-oxobutyrate + CoA + NAD+ → CO2 + isobutyryl-CoA + NADH | mitochondria | 1.2.1.25 | BCKDHB and TMEM91 and BCKDHA | -
MAR06417 | CoA + S-(2-methylpropanoyl)-dihydrolipoamide ⇌ dihydrolipoamide + isobutyryl-CoA | mitochondria | 2.3.1.168 | DBT | 9665099, 2699399, 9665099, 2699399
MAR03751 | isobutyryl-CoA + ubiquinone → methacrylyl-CoA + ubiquinol | mitochondria | 1.3.8.1, 1.3.99.12 | ACADS or ACADSB | 12855692, 6401712, 6874697, 3597357
MAR03753 | H2O + methacrylyl-CoA → 3-hydroxyisobutyryl-CoA | mitochondria | 4.2.1.17 | HADHA and EHHADH and ECHS1 | 10671535, 12467702
MAR03755 | 3-hydroxyisobutyryl-CoA + H2O → 3-hydroxyisobutyrate + CoA + H+ | mitochondria | 3.1.2.4 | HIBCH | 11580916, 8188708
MAR03757 | 3-hydroxyisobutyrate + NAD+ → 2-methyl-3-oxopropanoate + H+ + NADH | mitochondria | 1.1.1.31, 1.1.1.35 | HSD17B10 or HIBADH or HADH | 10329704, 10989433, 16466957, 16794601, 6773478, 8313870, 8687463
MAR03761 | 2-methyl-3-oxopropanoate + CoA + NAD+ → (R)-methylmalonyl-CoA + H+ + NADH | mitochondria | 1.2.1.18 | ALDH6A1 | 10989432, 2768248 Closed in the default model.
MAR03795 | 2-methyl-3-oxopropanoate + CoA + NAD+ → CO2 + NADH + propanoyl-CoA | mitochondria | 1.2.1.27 | ALDH6A1 | 10989432, 1527093, 2768248, 8120000 Closed in the default model.
MAR08088 | 2-methyl-3-oxopropanoate + glutamate ⇌ AKG + L-3-amino-isobutanoate | mitochondria | 2.6.1.22 | ABAT | -
MAR03778 | AKG + isoleucine → 2-oxo-3-methylvalerate + glutamate | mitochondria | 2.6.1.42 | BCAT2 | 12234469, 12504794, 8938168, 9681479, 974100 Closed in the default model.
MAR06419 | 2-oxo-3-methylvalerate + H+ + lipoamide → CO2 + S-(2-methylbutanoyl)-dihydrolipoamide | mitochondria | 1.2.4.4 | BCKDHB and TMEM91 and BCKDHA | 11839747, 12387880, 15576032
MAR06420 | CoA + S-(2-methylbutanoyl)-dihydrolipoamide → 2-methylbutyryl-CoA + dihydrolipoamide | mitochondria | 2.3.1.168 | DBT | 1943690
MAR03783 | 2-methylbutyryl-CoA + ubiquinone ⇌ tiglyl-CoA + ubiquinol | mitochondria | 1.3.8.1, 1.3.99.12 | ACADS or ACADSB | 6401712
MAR03785 | H2O + tiglyl-CoA → (S)-3-hydroxy-2-methylbutyryl-CoA | mitochondria | 4.2.1.17 | HADHA and EHHADH and ECHS1 | 10671535, 12467702
MAR03823 | (S)-3-hydroxy-2-methylbutyryl-CoA + NAD+ ⇌ 2-methylacetoacetyl-CoA + H+ + NADH | mitochondria | 1.1.1.178, 1.1.1.35 | HSD17B10 or HADH | 10329704, 7639524, 8687463
Formation of 2-Methyl-3-Hydroxy-Butyrate | (S)-3-hydroxy-2-methylbutyryl-CoA + H2O → CoA + H+ + 2-Methyl-3-Hydroxy-Butyrate | mitochondria | - | - | 10755375, 1861461, 8487503 Closed in the default model.
MAR03780 | 2-oxo-3-methylvalerate + CoA + NAD+ → 2-methylbutyryl-CoA + CO2 + NADH | mitochondria | 1.2.1.25 | BCKDHB and TMEM91 and BCKDHA | -
MAR03792 | 2-methyl-3-oxopropanoate + glutamate ⇌ AKG + D-3-amino-isobutanoate | mitochondria | 2.6.1.22, 2.6.1.40 | AGXT2 or ABAT | 5773299
MAR03765 | AKG + leucine → 4-methyl-2-oxopentanoate + glutamate | mitochondria | 2.6.1.42, 2.6.1.6 | BCAT2 | 12234469, 12504794, 8938168, 9681479, 974100 Closed in the default model.
MAR06421 | 4-methyl-2-oxopentanoate + H+ + lipoamide → CO2 + S-(3-methylbutanoyl)-dihydrolipoamide | mitochondria | 1.2.4.4 | BCKDHB and TMEM91 and BCKDHA | 11839747, 12387880, 15576032
MAR06422 | CoA + S-(3-methylbutanoyl)-dihydrolipoamide → dihydrolipoamide + isovaleryl-CoA | mitochondria | 2.3.1.168 | DBT | 1943690
MAR03767 | 4-methyl-2-oxopentanoate + CoA + NAD+ → CO2 + isovaleryl-CoA + NADH | mitochondria | 1.2.1.25 | BCKDHB and TMEM91 and BCKDHA | -
MAR03759 | 2-methyl-3-oxopropanoate + H2O + NAD+ → 2 H+ + methylmalonate + NADH | mitochondria | 1.2.1.3, 1.2.3.1 | ALDH3A2 or ALDH2 or ALDH1B1 or AOX1 or ALDH9A1 or ALDH7A1 | 10947204, 10989432, 1527093, 16683190, 8120000, 8155713, 8634152, 9787093 Closed in the default model.
MAR06416 | 3-methyl-2-oxobutyrate + H+ + lipoamide → CO2 + S-(2-methylpropanoyl)-dihydrolipoamide | mitochondria | 1.2.4.4 | BCKDHB and TMEM91 and BCKDHA | 11839747, 12387880, 15576032

Genes: HADHA, HADHB, ACAA2, PCCB, PCCA, ACADM, MCEE, MMUT, BCAT1, BCAT2, HSD17B10, HIBADH, HADH, ALDH6A1, ALDH3A2, ALDH2, ALDH1B1, ALDH9A1, ALDH7A1, DBT, BCKDHB, TMEM91, BCKDHA, ALOXE3, ALOX12B, IDO2, ABAT, MLYCD, ACADS, ACADSB, EHHADH, ECHS1, HIBCH, AOX1, IVD, MCCC1, MCCC2, AUH, AGXT2, ACSS3, ACSS2, ACSS1, LDHB, LDHA, UEVLD, LDHC, LDHAL6A, LDHAL6B